D-Glutamine and D-glutamate metabolism in Croceibacter atlanticus HTCC2559
Subsystem of KBase model GCF_000196315.1, a genome-scale metabolic model of Croceibacter atlanticus HTCC2559. It holds 3 reactions and 3 genes.
The model file names no subsystems; reactions are grouped by the subsystem or pathway that their identifiers have in BiGG, VMH, KEGG or MetaCyc, so a group may be only a fragment of its pathway.

1. UDP-N-acetylmuramate:L-alanine ligase (ADP-forming), EC 6.3.2.8
   ATP + L-Alanine + UDP-MurNAc → ADP + Phosphate + H+ + UDP-N-acetylmuramoyl-L-alanine  (cytosol)
   Genes: murC

2. UDP-N-acetylmuramoyl-L-alanine:D-glutamate ligase(ADP-forming), EC 6.3.2.9
   ATP + D-Glutamate + UDP-N-acetylmuramoyl-L-alanine → ADP + Phosphate + H+ + UDP-N-acetylmuramoyl-L-alanyl-D-glutamate  (cytosol)
   Genes: murD

3. glutamate racemase, EC 5.1.1.3
   L-Glutamate ⇌ D-Glutamate  (cytosol)
   Genes: murI